Streptococcus pneumoniae D39 Genome-Scale Metabolic Model (khoa-yelo/StrPne): Cysteine Metabolism
Organism: Streptococcus pneumoniae D39
3 reactions and 3 genes.
The model file names no subsystems; reactions are grouped by the subsystem or pathway that their identifiers have in BiGG, VMH, KEGG or MetaCyc, so a group may be only a fragment of its pathway.

1. serine O-acetyltransferase, EC 2.3.1.30
   Acetyl-CoA + L-Serine ⇌ O-Acetyl-L-serine + CoA  (cytosol)
   Genes: SPD_0513

2. cysteine synthase A, EC 2.5.1.47
   Hydrogen sulfide + O-Acetyl-L-serine → L-Cysteine + Acetate + H+  (cytosol)
   Genes: SPD_2037

3. cystathionine b-lyase, EC 4.4.1.13
   H2O + L-Cysteine → Thcys c + Ammonium + Pyruvate  (cytosol)
   Genes: SPD_1352